Butanoate metabolism in Streptococcus pyogenes
Subsystem of 1314.999 (emmamglass/Bacterial_Pathogens_GENRE_Database), a genome-scale metabolic model of Streptococcus pyogenes. It holds 6 reactions and 6 genes.
The model file names no subsystems; reactions are grouped by the subsystem or pathway that their identifiers have in BiGG, VMH, KEGG or MetaCyc, so a group may be only a fragment of its pathway.
Gene identifiers with a prefix, such as spa:M6_Spy0088, appear to be sequence matches in KEGG and can belong to other species.

1. butanal dehydrogenase, EC 1.2.1.10, 1.2.1.57, 1.2.1.87
   Butanal + NAD + CoA ⇌ Butyryl-CoA + NADH + H+  (cytosol)
   Genes: spa:M6_Spy0088

2. Butanoyl-CoA:acetate CoA-transferase, EC 2.8.3.8
   Acetate + Butyryl-CoA ⇌ Butyrate + Acetyl-CoA  (cytosol)
   Genes: spg:SpyM3_0109 or stg:MGAS15252_1241 or spy:SPy_0142 or sph:MGAS10270_Spy1463

3. (S,S)-Butane-2,3-diol:NAD+ oxidoreductase, EC 1.1.1.76
   (S,S)-2,3-Butanediol + NAD ⇌ NADH + H+ + ACTN  (cytosol)
   Genes: spm:spyM18_0709

4. Acetoin:NAD+ oxidoreductase, EC 1.1.1.-, 1.1.1.304, 1.1.1.5
   ACTN + NAD ⇌ DTYL + NADH + H+  (cytosol)
   Genes: spm:spyM18_0709

5. (R)-Acetoin:NAD+ oxidoreductase, EC 1.1.1.303
   (-)-acetoin + NAD ⇌ NADH + H+ + DTYL  (cytosol)
   Genes: spm:spyM18_0709

6. (R,R)-Butane-2,3-diol:NAD+ oxidoreductase, EC 1.1.1.4
   BDOH + NAD ⇌ NADH + H+ + ACTN  (cytosol)
   Genes: spm:spyM18_0709

Genes: spa:M6_Spy0088, spg:SpyM3_0109, stg:MGAS15252_1241, spy:SPy_0142, sph:MGAS10270_Spy1463, spm:spyM18_0709